Methane metabolism in Lactiplantibacillus plantarum
Subsystem of Lactobacillus plantarum strain MF1298 (Tjmoutinho/Lactobacillus), a genome-scale metabolic model of Lactiplantibacillus plantarum. It holds 3 reactions and 5 genes.
The model file names no subsystems; reactions are grouped by the subsystem or pathway that their identifiers have in BiGG, VMH, KEGG or MetaCyc, so a group may be only a fragment of its pathway.

- ATP + D-fructose-6-phosphate <=> ADP + H+ + D-fructose-1,6-bisphosphate in the cytosol. ATP:D-fructose-6-phosphate 1-phosphotransferase (EC 2.7.1.11), encoded by 1590_._323_._peg_._1592 or (1590_._323_._peg_._1062 or 1590_._323_._peg_._819).
- H2O + D-fructose-1,6-bisphosphate => Phosphate + D-fructose-6-phosphate in the cytosol. D-Fructose-1,6-bisphosphate 1-phosphohydrolase (EC 3.1.3.11), encoded by 1590_._323_._peg_._2153.
- D-fructose-1,6-bisphosphate <=> Glycerone-phosphate + Glyceraldehyde3-phosphate in the cytosol. D-fructose-1,6-bisphosphate D-glyceraldehyde-3-phosphate-lyase (glycerone-phosphate-forming) (EC 4.1.2.13), encoded by 1590_._323_._peg_._294.